One subsystem of blankName (saracardoso/Metabolic_Models), a genome-scale metabolic model of Homo sapiens: 19 reactions and 15 genes.

reaction | equation | compartment | EC | gene rule | PMID
MAR04715 | ATP + pantetheine -> ADP + H+ + phosphopantetheine | mitochondria | 2.7.1.33, 2.7.1.34 | PANK3 or PANK2 or PANK1 or PANK4 | 13163064, 15105273, 15659606 Closed in the default model.
MAR04734 | ATP + H+ + phosphopantetheine -> dephospho-CoA + PPi | mitochondria | 2.7.7.3 | COASY | 11923312, 11994049, 13163064, 15893380
MAR04058 | ATP + dephospho-CoA -> ADP + CoA + H+ | mitochondria | 2.7.1.24 | COASY | 11923312, 11994049, 13163064, 15893380
MAR04731 | (R)-4-phosphopantothenoyl-cysteine + ADP + H+ <-> ATP + N-pantothenoylcysteine | mitochondria | 2.7.1.33 | PANK3 or PANK2 or PANK1 or PANK4 | 10625688, 13630913, 15105273, 15659606, 16040613
MAR04733 | (R)-4-phosphopantothenoyl-cysteine + H+ -> CO2 + phosphopantetheine | mitochondria | 4.1.1.36 | PPCDC | 11923312, 13630913, 15893380, 4459135, 6061681
MAR07731 | CoA + H2O -> dephospho-CoA + Pi | lysosome | 3.1.3.2 | ACP2 | -
MAR03871 | ATP + dephospho-CoA -> ADP + CoA + H+ | cytosol | 2.7.1.24 | COASY | 11923312, 11994049, 13163064, 15893380
MAR04498 | [ACP] + H2O -> apo-[ACP] + H+ + phosphopantetheine | cytosol | 3.1.4.14 | - | 220505, 5671058
MAR04500 | apo-[ACP] + CoA -> [ACP] + H+ + PAP | cytosol | 2.7.8.- | AASDHPPT | 12815048, 4561013
MAR04727 | ATP + H+ + phosphopantetheine <-> dephospho-CoA + PPi | cytosol | 2.7.7.3 | COASY | 11923312, 11994049, 13163064, 15893380
MAR04732 | dephospho-CoA + H2O -> AMP + 2 H+ + phosphopantetheine | cytosol | 3.6.1.9 | ENPP3 or ENPP1 | 11579996, 11946484 Closed in the default model.
MAR08792 | H2O + phosphopantetheine -> pantetheine + Pi | cytosol | - | - | - Closed in the default model.
MAR04714 | ATP + pantetheine -> ADP + H+ + phosphopantetheine | cytosol | 2.7.1.33, 2.7.1.34 | PANK3 or PANK2 or PANK1 or PANK4 | 13163064, 15105273, 15659606 Closed in the default model.
MAR04717 | H2O + pantetheine -> cysteamine + pantothenate | cytosol | 3.5.1.92 | VNN1 or VNN2 | 13163064 Closed in the default model.
MAR04718 | ATP + pantothenate -> ADP + D-4-phosphopantothenate + H+ | cytosol | 2.7.1.33 | PANK3 or PANK2 or PANK1 or PANK4 | 10625688, 11923312, 13630913, 15105273, 15659606, 15893380, 16040613, 17242360, 2995137, 2999132, 4337331, 7084227
MAR04723 | CTP + cysteine + D-4-phosphopantothenate -> (R)-4-phosphopantothenoyl-cysteine + CMP + H+ + PPi | cytosol | 6.3.2.5 | PPCS | 11923312, 12906824, 15893380
MAR04725 | (R)-4-phosphopantothenoyl-cysteine + H+ -> CO2 + phosphopantetheine | cytosol | 4.1.1.36 | PPCDC | 11923312, 13630913, 15893380, 4459135, 6061681
MAR04730 | (R)-4-phosphopantothenoyl-cysteine + ADP + H+ <-> ATP + N-pantothenoylcysteine | cytosol | 2.7.1.33 | PANK3 or PANK2 or PANK1 or PANK4 | 10625688, 13630913, 15105273, 15659606, 16040613
MAR04716 | H+ + N-pantothenoylcysteine -> CO2 + pantetheine | cytosol | 4.1.1.30 | GCDH or SYCE2 | 13163064 Closed in the default model.

Subsystem: Pantothenate and CoA biosynthesis